L-leucine biosynthesis in an organism or community that the file does not name
Subsystem of L_lactis_3A (DriesClose/Validation-PaRMMoSaHN), a genome-scale metabolic model of an organism or community that the file does not name. It holds 10 reactions and 6 genes.

1. (2R,3S)-3-methylmalate:NAD+ oxidoreductase, EC 1.1.1.85
   NAD + D-erythro-3-Methylmalate => CO2 + NADH + 2-Oxobutyrate  (cytosol)
   Genes: EABAIN_03355 or EABAIN_06450
   KEGG R00994; MetaNetX MNXR106779

2. L-Leucine:2-oxoglutarate aminotransferase, EC 2.6.1.42
   2-Oxoglutarate + L-Leucine <=> L-Glutamate + 4MOP  (cytosol)
   Genes: EABAIN_06920
   KEGG R01090; MetaNetX MNXR96229

3. L-Valine:2-oxoglutarate aminotransferase, EC 2.6.1.42
   2-Oxoglutarate + L-Valine <=> L-Glutamate + 3-Methyl-2-oxobutanoate  (cytosol)
   Genes: EABAIN_06920
   KEGG R01214; MetaNetX MNXR96230

4. L-Isoleucine:2-oxoglutarate aminotransferase, EC 2.6.1.42
   2-Oxoglutarate + L-Isoleucine <=> L-Glutamate + 3MOP  (cytosol)
   Genes: EABAIN_06920
   KEGG R02199; MetaNetX MNXR96228

5. acetyl-CoA:3-methyl-2-oxobutanoate C-acetyltransferase (thioester-hydrolysing, carboxymethyl-forming), EC 2.3.3.13, 4.1.3.12
   H2O + Acetyl-CoA + 3-Methyl-2-oxobutanoate => H+ + CoA + 2-Isopropylmalate  (cytosol)
   Genes: EABAIN_06445
   KEGG R01213; MetaNetX MNXR100879

6. 2-Isopropylmalate hydro-lyase, EC 4.2.1.33
   2-Isopropylmalate <=> H2O + 2-Isopropylmaleate  (cytosol)
   Genes: EABAIN_06455 and EABAIN_06460
   KEGG R03968; MetaNetX MNXR100826

7. 3-Isopropylmalate hydro-lyase, EC 4.2.1.33
   3-Isopropylmalate <=> H2O + 2-Isopropylmaleate  (cytosol)
   Genes: EABAIN_06455 and EABAIN_06460
   KEGG R04001; MetaNetX MNXR100827

8. 3-isopropylmalate dehydratase, EC 4.2.1.33
   2-Isopropylmalate <=> 3-Isopropylmalate  (cytosol)
   Genes: EABAIN_06455 and EABAIN_06460
   KEGG R10170; MetaNetX MNXR113536

9. 3-Isopropylmalate:NAD+ oxidoreductase, EC 1.1.1.85
   NAD + 3-Isopropylmalate <=> H+ + NADH + 2-isopropyl-3-oxosuccinate  (cytosol)
   Genes: EABAIN_03355 or EABAIN_06450
   KEGG R04426; MetaNetX MNXR100878

10. 3-isopropylmalate dehydrogenase, EC 1.1.1.85
   NAD + 3-Isopropylmalate => CO2 + NADH + 4MOP  (cytosol)
   Genes: EABAIN_03355 or EABAIN_06450
   KEGG R10052; MetaNetX MNXR113436